# Ascorbate Metabolism (PW393762)

Organism: Prevotella loescheii DSM 19665 = JCM 12249 = ATCC 15930
Category: Metabolic
Propagated by homology from PW000793

## Description
E. coli is able to utilize L-ascorbate (vitamin C) as the sole source of carbon under anaerobic and aerobic conditions. Ascorbic acid in the cytoplasm is processed through a spontaneous reaction with a hydrogen ion and hydrogen peroxide, producing water, dehydroascorbic acid and ascorbic acid. Dehydroascorbic acid reacts with water spontaneously producing an isomer, dehydroascorbate (bicyclic form). The compound then loses a hydrogen ion resulting in a 2,3-Diketo-L-gulonate which is then reduced through a NADH dependent 2,3 diketo-L-gulonate reductase, releasing a NAD and 3-Dehydro-L-gulonate. 3-Dehydro-L-gulonate is phosphorylated through an ATP mediated L-xylulose/3-keto-L-gulonate kinase resulting in an ADP, hydrogen ion and a 3-Keto-L-gulonate 6 phosphate. L-ascorbate can also be imported and converted to L-ascorbate-6-phosphate by the L-ascorbate PTS transporter. L-ascorbate-6-phosphate reacts with a probable L-ascorbate-6-phosphate lactonase ulaG, resulting in a 3-keto-L-gulonate 6-phosphate. The compound 3-keto-L-gulonate 6-phosphate can then be processed aerobically or anaerobically. Aerobic: 3-keto-L-gulonate 6-phosphate is decarboxylated by a 3-keto-L-gulonate-6-phosphate decarboxylase ulaD, releasing carbon dioxide and L-xylulose-5-phosphate, which is then changed into an isomer by L-ribulose-5-phosphate 3-epimerase ulaE, resulting in L-ribulose 5-phosphate. The product also changes into a different isomer through a L-ribulose-5-phosphate 4-epimerase ulaF resulting in Xylulose 5-phosphate, which is finally used as part of the pentose phosphate pathway. Anaerobic: 3-keto-L-gulonate 6-phosphate is decarboxylated by 3-keto-L-gulonate 6-phosphate decarboxylase sgbH, releasing carbon dioxide and L-xylulose-5-phosphate, which is changed into an isomer by predicted L-xylulose 5-phosphate 3-epimerase, resulting in L-ribulose 5-phosphate. The product again changes into a different isomer through a L-ribulose-5-phosphate 4-epimerase resulting in Xylulose 5-phosphate. Xylulose 5-phosphate then continues as part of the pentose phosphate pathway. Expression of the ula regulon is regulated by the L-ascorbate 6-phosphate-binding repressor UlaR and by cAMP-CRP. Under aerobic conditions, metabolism of L-ascorbate is hindered by the special reactivity and toxicity of this compound in the presence of oxygen.